Pathway: Carbon metabolism - Yersinia pestis 91001 (biovar Microtus)
KEGG pathway ypm01200
Organism: Yersinia pestis 91001 (biovar Microtus) (Prokaryotes > Bacteria > Enterobacteria > Yersinia)
Genes are placed on KEGG's reference pathway by orthology. The organism may not use every step.
Class: Pathway map

Carbon metabolism is the most basic aspect of life. This map presents an overall view of central carbon metabolism, where the number of carbons is shown for each compound denoted by a circle, excluding a cofactor (CoA, CoM, THF, or THMPT) that is replaced by an asterisk. The map contains carbon utilization pathways of glycolysis (map00010), pentose phosphate pathway (map00030), and citrate cycle (map00020), and six known carbon fixation pathways (map00710 and map00720) as well as some pathways of methane metabolism (map00680). The six carbon fixation pathways are: (1) reductive pentose phosphate cycle (Calvin cycle) in plants and cyanobacteria that perform oxygenic photosynthesis, (2) reductive citrate cycle in photosynthetic green sulfur bacteria and some chemolithoautotrophs, (3) 3-hydroxypropionate bi-cycle in photosynthetic green nonsulfur bacteria, two variants of 4-hydroxybutyrate pathways in Crenarchaeota called (4) hydroxypropionate-hydroxybutyrate cycle and (5) dicarboxylate-hydroxybutyrate cycle, and (6) reductive acetyl-CoA pathway in methanogenic bacteria.

Pentose phosphate pathway (Pentose phosphate cycle) (module M00004, complete in this genome):
(1) beta-D-Glucose 6-phosphate => D-Glucono-1,5-lactone 6-phosphate. beta-D-Glucose 6-phosphate + NADP+ <=> D-Glucono-1,5-lactone 6-phosphate + NADPH + H+ (R02736, EC 1.1.1.363, 1.1.1.49). Catalysed by glucose-6-phosphate 1-dehydrogenase: zwf (YP_1909). Alternatively: beta-D-Glucose 6-phosphate + NAD+ <=> D-Glucono-1,5-lactone 6-phosphate + NADH + H+ (R10907, EC 1.1.1.363). Catalysed by glucose-6-phosphate 1-dehydrogenase: zwf.
(2) D-Glucono-1,5-lactone 6-phosphate => 6-Phospho-D-gluconate. D-Glucono-1,5-lactone 6-phosphate + H2O <=> 6-Phospho-D-gluconate (R02035, EC 3.1.1.31). Catalysed by 6-phosphogluconolactonase: YP_1011.
(3) 6-Phospho-D-gluconate => D-Ribulose 5-phosphate. 6-Phospho-D-gluconate + NADP+ <=> D-Ribulose 5-phosphate + CO2 + NADPH + H+ (R01528, EC 1.1.1.44). Catalysed by 6-phosphogluconate dehydrogenase: gnd (YP_1430). Alternatively: 6-Phospho-D-gluconate + NAD+ <=> D-Ribulose 5-phosphate + CO2 + NADH + H+ (R10221, EC 1.1.1.343). Catalysed by 6-phosphogluconate dehydrogenase: gnd.
(4) D-Ribulose 5-phosphate <=> D-Xylulose 5-phosphate (R01529, EC 5.1.3.1). Catalysed by ribulose-phosphate 3-epimerase: rpe (YP_0157).
(5) From the product of step 3: D-Ribulose 5-phosphate <=> D-Ribose 5-phosphate. D-Ribose 5-phosphate <=> D-Ribulose 5-phosphate (R01056, EC 5.3.1.6). Catalysed by ribose 5-phosphate isomerase A: rpiA1 (YP_1299), rpiA2 (YP_3612); ribose 5-phosphate isomerase B: rpiB1 (YP_0334).
(6) D-Ribose 5-phosphate + D-Xylulose 5-phosphate <=> Sedoheptulose 7-phosphate + D-Glyceraldehyde 3-phosphate. Sedoheptulose 7-phosphate + D-Glyceraldehyde 3-phosphate <=> D-Ribose 5-phosphate + D-Xylulose 5-phosphate (R01641, EC 2.2.1.1). Catalysed by transketolase: tktA1 (YP_0372), tktA2 (YP_0373), tktA3 (YP_3516).
(7) Sedoheptulose 7-phosphate + D-Glyceraldehyde 3-phosphate <=> D-Erythrose 4-phosphate + D-Fructose 6-phosphate (R08575, EC 2.2.1.2). Catalysed by transaldolase: talB (YP_3718).
(8) D-Erythrose 4-phosphate + D-Xylulose 5-phosphate <=> D-Fructose 6-phosphate + D-Glyceraldehyde 3-phosphate. D-Fructose 6-phosphate + D-Glyceraldehyde 3-phosphate <=> D-Erythrose 4-phosphate + D-Xylulose 5-phosphate (R01067, EC 2.2.1.1). Catalysed by transketolase: tktA1, tktA2, tktA3.
(9) D-Fructose 6-phosphate <=> alpha-D-Glucose 6-phosphate. alpha-D-Glucose 6-phosphate <=> D-Fructose 6-phosphate (R13199, EC 5.3.1.9). Catalysed by glucose-6-phosphate isomerase: pgi (YP_3080).
(10) alpha-D-Glucose 6-phosphate <=> beta-D-Glucose 6-phosphate (R02739, EC 5.3.1.9). Catalysed by glucose-6-phosphate isomerase: pgi.

Glycolysis (Embden-Meyerhof pathway), glucose => pyruvate (module M00001, complete in this genome):
(1) alpha-D-Glucose => alpha-D-Glucose 6-phosphate. ATP + alpha-D-Glucose <=> ADP + alpha-D-Glucose 6-phosphate (R01786, EC 2.7.1.2). Catalysed by glucokinase: glk (YP_2602).
(2) alpha-D-Glucose 6-phosphate <=> D-Fructose 6-phosphate. Reaction R13199 (pgi), as in step 9 of module M00004.
(3) D-Fructose 6-phosphate => D-Fructose 1,6-bisphosphate. ATP + D-Fructose 6-phosphate <=> ADP + D-Fructose 1,6-bisphosphate (R00756, EC 2.7.1.11). Catalysed by 6-phosphofructokinase 1: pfkA (YP_0080).
(4) D-Fructose 1,6-bisphosphate <=> Glycerone phosphate + D-Glyceraldehyde 3-phosphate (R01068, EC 4.1.2.13). Catalysed by fructose-bisphosphate aldolase, class II: fba (YP_3323), fbaA (YP_3520).
(5) Glycerone phosphate <=> D-Glyceraldehyde 3-phosphate. D-Glyceraldehyde 3-phosphate <=> Glycerone phosphate (R01015, EC 5.3.1.1). Catalysed by triosephosphate isomerase (TIM): tpiA (YP_0089).
(6) D-Glyceraldehyde 3-phosphate <=> 3-Phospho-D-glyceroyl phosphate. D-Glyceraldehyde 3-phosphate + Orthophosphate + NAD+ <=> 3-Phospho-D-glyceroyl phosphate + NADH + H+ (R01061, EC 1.2.1.12). Catalysed by glyceraldehyde 3-phosphate dehydrogenase (phosphorylating): gapA (YP_1957).
(7) 3-Phospho-D-glyceroyl phosphate <=> 3-Phospho-D-glycerate. ATP + 3-Phospho-D-glycerate <=> ADP + 3-Phospho-D-glyceroyl phosphate (R01512, EC 2.7.2.3). Catalysed by phosphoglycerate kinase: pgk (YP_3519).
(8) 3-Phospho-D-glycerate <=> 2-Phospho-D-glycerate. 2-Phospho-D-glycerate <=> 3-Phospho-D-glycerate (R01518, EC 5.4.2.11, 5.4.2.12). Catalysed by 2,3-bisphosphoglycerate-dependent phosphoglycerate mutase: gpmA (YP_1025); 2,3-bisphosphoglycerate-independent phosphoglycerate mutase: gpmI (YP_0064); 2,3-bisphosphoglycerate-dependent phosphoglycerate mutase: gpmB (YP_3728).
(9) 2-Phospho-D-glycerate <=> Phosphoenolpyruvate. 2-Phospho-D-glycerate <=> Phosphoenolpyruvate + H2O (R00658, EC 4.2.1.11). Catalysed by enolase 1/2/3: eno (YP_0310).
(10) Phosphoenolpyruvate => Pyruvate. ATP + Pyruvate <=> ADP + Phosphoenolpyruvate (R00200, EC 2.7.1.40). Catalysed by pyruvate kinase: pykA (YP_1907), pykF (YP_2180).

Citrate cycle (TCA cycle, Krebs cycle) (module M00009, complete in this genome):
(1) Acetyl-CoA + Oxaloacetate <=> Citrate. Citrate + CoA <=> Acetyl-CoA + H2O + Oxaloacetate (R00351, EC 2.3.3.1). Catalysed by citrate synthase: gltA (YP_1048).
(2) Citrate => Isocitrate. Citrate <=> cis-Aconitate + H2O (R01325, EC 4.2.1.3). Catalysed by aconitate hydratase: acnA (YP_2019); aconitate hydratase 2 / 2-methylisocitrate dehydratase: acnB (YP_0270). Then: Isocitrate <=> cis-Aconitate + H2O (R01900, EC 4.2.1.3). Catalysed by aconitate hydratase: acnA; aconitate hydratase 2 / 2-methylisocitrate dehydratase: acnB. Alternatively: Citrate <=> Isocitrate (R01324, EC 4.2.1.3). Catalysed by aconitate hydratase: acnA; aconitate hydratase 2 / 2-methylisocitrate dehydratase: acnB.
(3) Isocitrate => 2-Oxoglutarate. Isocitrate + NADP+ <=> Oxalosuccinate + NADPH + H+ (R01899, EC 1.1.1.42). Catalysed by isocitrate dehydrogenase: icdA (YP_1771). Then: Oxalosuccinate <=> 2-Oxoglutarate + CO2 (R00268, EC 1.1.1.42). Catalysed by isocitrate dehydrogenase: icdA. Alternatively: Isocitrate + NADP+ <=> 2-Oxoglutarate + CO2 + NADPH + H+ (R00267, EC 1.1.1.42). Catalysed by isocitrate dehydrogenase: icdA.
(4) 2-Oxoglutarate + Enzyme N6-(lipoyl)lysine => [Dihydrolipoyllysine-residue succinyltransferase] S-succinyldihydrolipoyllysine. 2-Oxoglutarate + Thiamin diphosphate <=> 3-Carboxy-1-hydroxypropyl-ThPP + CO2 (R00621, EC 1.2.4.2). Catalysed by 2-oxoglutarate dehydrogenase E1 component: sucA (YP_1043). Then: 3-Carboxy-1-hydroxypropyl-ThPP + Enzyme N6-(lipoyl)lysine <=> [Dihydrolipoyllysine-residue succinyltransferase] S-succinyldihydrolipoyllysine + Thiamin diphosphate (R03316, EC 1.2.4.2). Catalysed by 2-oxoglutarate dehydrogenase E1 component: sucA. Alternatively: 2-Oxoglutarate + Enzyme N6-(lipoyl)lysine <=> [Dihydrolipoyllysine-residue succinyltransferase] S-succinyldihydrolipoyllysine + CO2 (R01700, EC 1.2.4.2). Catalysed by 2-oxoglutarate dehydrogenase E1 component: sucA.
(5) [Dihydrolipoyllysine-residue succinyltransferase] S-succinyldihydrolipoyllysine => Succinyl-CoA + Enzyme N6-(dihydrolipoyl)lysine. Succinyl-CoA + Enzyme N6-(dihydrolipoyl)lysine <=> CoA + [Dihydrolipoyllysine-residue succinyltransferase] S-succinyldihydrolipoyllysine (R02570, EC 2.3.1.61). Catalysed by 2-oxoglutarate dehydrogenase E2 component (dihydrolipoamide succinyltransferase): sucB (YP_1042).
(6) Enzyme N6-(dihydrolipoyl)lysine => Enzyme N6-(lipoyl)lysine. Enzyme N6-(dihydrolipoyl)lysine + NAD+ <=> Enzyme N6-(lipoyl)lysine + NADH + H+ (R07618, EC 1.8.1.4). Catalysed by dihydrolipoyl dehydrogenase: lpdA (YP_0268), lpd (YP_3131).
(7) Succinyl-CoA <=> Succinate. ATP + Succinate + CoA <=> ADP + Orthophosphate + Succinyl-CoA (R00405, EC 6.2.1.5). Catalysed by succinyl-CoA synthetase alpha subunit: sucD (YP_1040); succinyl-CoA synthetase beta subunit: sucC (YP_1041).
(8) Succinate <=> Fumarate. Quinone + Succinate <=> Hydroquinone + Fumarate (R02164, EC 1.3.5.1). Catalysed by succinate dehydrogenase flavoprotein subunit: sdhA (YP_1045); succinate dehydrogenase iron-sulfur subunit: sdhB (YP_1044); succinate dehydrogenase cytochrome b subunit: sdhC (YP_1047); succinate dehydrogenase membrane anchor subunit: sdhD (YP_1046); succinate dehydrogenase flavoprotein subunit: frdA (YP_0515); succinate dehydrogenase iron-sulfur subunit: frdB (YP_0514); succinate dehydrogenase subunit C: frdC (YP_0513); succinate dehydrogenase subunit D: frdD (YP_0512).
(9) Fumarate <=> (S)-Malate. (S)-Malate <=> Fumarate + H2O (R01082, EC 4.2.1.2). Catalysed by fumarate hydratase, class I: fumA (YP_0352); fumarate hydratase, class II: fumC (YP_2061).
(10) (S)-Malate <=> Oxaloacetate. (S)-Malate + NAD+ <=> Oxaloacetate + NADH + H+ (R00342, EC 1.1.1.37). Catalysed by malate dehydrogenase: mdh (YP_0567).

Glyoxylate cycle (module M00012, complete in this genome):
(1) Acetyl-CoA + Oxaloacetate <=> Citrate. Reaction R00351 (gltA), as in step 1 of module M00009.
(2) Citrate => cis-Aconitate. Reaction R01325 (acnA, acnB), as in step 2 of module M00009.
(3) cis-Aconitate => Isocitrate. Reaction R01900 (acnA, acnB), as in step 2 of module M00009.
(4) Isocitrate => Glyoxylate. Isocitrate <=> Succinate + Glyoxylate (R00479, EC 4.1.3.1). Catalysed by isocitrate/methylisocitrate lyase: aceA (YP_3087).
(5) Acetyl-CoA + Glyoxylate <=> (S)-Malate. (S)-Malate + CoA <=> Acetyl-CoA + H2O + Glyoxylate (R00472, EC 2.3.3.9). Catalysed by malate synthase: aceB (YP_3088).
(6) (S)-Malate <=> Oxaloacetate. Reaction R00342 (mdh), as in step 10 of module M00009.

Entner-Doudoroff pathway, glucose-6P => glyceraldehyde-3P + pyruvate (module M00008, complete in this genome):
(1) beta-D-Glucose 6-phosphate => D-Glucono-1,5-lactone 6-phosphate. Reaction R02736 (zwf), as in step 1 of module M00004.
(2) D-Glucono-1,5-lactone 6-phosphate => 6-Phospho-D-gluconate. Reaction R02035 (YP_1011), as in step 2 of module M00004.
(3) 6-Phospho-D-gluconate => 2-Dehydro-3-deoxy-6-phospho-D-gluconate. 6-Phospho-D-gluconate <=> 2-Dehydro-3-deoxy-6-phospho-D-gluconate + H2O (R02036, EC 4.2.1.12). Catalysed by phosphogluconate dehydratase: edd (YP_2344).
(4) 2-Dehydro-3-deoxy-6-phospho-D-gluconate <=> D-Glyceraldehyde 3-phosphate + Pyruvate (R05605, EC 4.1.2.14). Catalysed by 2-dehydro-3-deoxyphosphogluconate aldolase / (4S)-4-hydroxy-2-oxoglutarate aldolase: eda (YP_1910).

Glycine cleavage system (module M00621, complete in this genome):
(1) Glycine + Lipoylprotein <=> [Protein]-S8-aminomethyldihydrolipoyllysine + CO2 (R03425, EC 1.4.4.2). Catalysed by glycine cleavage system P protein (glycine dehydrogenase): gcvP (YP_3602).
(2) [Protein]-S8-aminomethyldihydrolipoyllysine + Tetrahydrofolate <=> Dihydrolipoylprotein + 5,10-Methylenetetrahydrofolate + Ammonia (R04125, EC 2.1.2.10). Catalysed by glycine cleavage system T protein (aminomethyltransferase): gcvT (YP_3604).
(3) Dihydrolipoylprotein => Lipoylprotein. Dihydrolipoylprotein + NAD+ <=> Lipoylprotein + NADH + H+ (R03815, EC 1.8.1.4). Catalysed by dihydrolipoyl dehydrogenase: lpdA, lpd.
(4) From the substrate of step 2: Glycine + Tetrahydrofolate => Ammonia + 5,10-Methylenetetrahydrofolate. Glycine + Tetrahydrofolate + NAD+ <=> 5,10-Methylenetetrahydrofolate + Ammonia + CO2 + NADH + H+ (R01221, EC 1.4.1.27). Catalysed by glycine cleavage system P protein (glycine dehydrogenase): gcvP; dihydrolipoyl dehydrogenase: lpdA, lpd; glycine cleavage system T protein (aminomethyltransferase): gcvT; glycine cleavage system H protein: gcsH (YP_3603).

Serine biosynthesis, glycerate-3P => serine (module M00020, complete in this genome):
(1) 3-Phospho-D-glycerate => 3-Phosphonooxypyruvate. 3-Phospho-D-glycerate + NAD+ <=> 3-Phosphonooxypyruvate + NADH + H+ (R01513, EC 1.1.1.95). Catalysed by D-3-phosphoglycerate dehydrogenase / 2-oxoglutarate reductase: serA1 (YP_1303), serA2 (YP_3611).
(2) 3-Phosphonooxypyruvate => O-Phospho-L-serine. O-Phospho-L-serine + 2-Oxoglutarate <=> 3-Phosphonooxypyruvate + L-Glutamate (R04173, EC 2.6.1.52). Catalysed by phosphoserine aminotransferase: serC (YP_1204).
(3) O-Phospho-L-serine => L-Serine. O-Phospho-L-serine + H2O <=> L-Serine + Orthophosphate (R00582, EC 3.1.3.3). Catalysed by phosphoserine phosphatase: serB3 (YP_3740).

Pyruvate oxidation, pyruvate => acetyl-CoA (module M00307, complete in this genome):
(1) Pyruvate + Thiamin diphosphate => 2-(alpha-Hydroxyethyl)thiamine diphosphate. Pyruvate + Thiamin diphosphate <=> 2-(alpha-Hydroxyethyl)thiamine diphosphate + CO2 (R00014, EC 1.2.4.1). Catalysed by pyruvate dehydrogenase E1 component: aceE (YP_0265).
(2) 2-(alpha-Hydroxyethyl)thiamine diphosphate + Enzyme N6-(lipoyl)lysine <=> [Dihydrolipoyllysine-residue acetyltransferase] S-acetyldihydrolipoyllysine + Thiamin diphosphate (R03270, EC 1.2.4.1). Catalysed by pyruvate dehydrogenase E1 component: aceE.
(3) [Dihydrolipoyllysine-residue acetyltransferase] S-acetyldihydrolipoyllysine => Acetyl-CoA + Enzyme N6-(dihydrolipoyl)lysine. Acetyl-CoA + Enzyme N6-(dihydrolipoyl)lysine <=> CoA + [Dihydrolipoyllysine-residue acetyltransferase] S-acetyldihydrolipoyllysine (R02569, EC 2.3.1.12). Catalysed by pyruvate dehydrogenase E2 component (dihydrolipoyllysine-residue acetyltransferase): aceF (YP_0266).
* Alternative to steps 1-3: Pyruvate => Acetyl-CoA. Pyruvate + CoA + NAD+ <=> Acetyl-CoA + CO2 + NADH + H+ (R00209, EC 1.2.1.104). Catalysed by pyruvate dehydrogenase E1 component: aceE; dihydrolipoyl dehydrogenase: lpdA, lpd; pyruvate dehydrogenase E2 component (dihydrolipoyllysine-residue acetyltransferase): aceF. Alternatively: 2 Reduced ferredoxin + Acetyl-CoA + CO2 + 2 H+ <=> 2 Oxidized ferredoxin + Pyruvate + CoA (R01196, EC 1.2.7.1). Catalysed by pyruvate-ferredoxin/flavodoxin oxidoreductase: nifJ (YP_2120). Alternatively: Pyruvate + CoA + Oxidized flavodoxin <=> Acetyl-CoA + CO2 + Reduced flavodoxin (R10866, EC 1.2.8.1). Catalysed by pyruvate-ferredoxin/flavodoxin oxidoreductase: nifJ.
(4) Enzyme N6-(dihydrolipoyl)lysine => Enzyme N6-(lipoyl)lysine. Reaction R07618 (lpdA, lpd), as in step 6 of module M00009.

Cysteine biosynthesis, serine => cysteine (module M00021, complete in this genome):
(1) L-Serine => O-Acetyl-L-serine. L-Serine + Acetyl-CoA <=> O-Acetyl-L-serine + CoA (R00586, EC 2.3.1.30). Catalysed by serine O-acetyltransferase: cysE (YP_0070).
(2) O-Acetyl-L-serine + Hydrogen sulfide => L-Cysteine. O-Acetyl-L-serine + Hydrogen sulfide <=> L-Cysteine + Acetate (R00897, EC 2.5.1.47). Catalysed by cysteine synthase: cysK1 (YP_0784), cysK2 (YP_2617), cysM2 (YP_3381).

Phosphate acetyltransferase-acetate kinase pathway, acetyl-CoA => acetate (module M00579, complete in this genome):
(1) Acetyl-CoA <=> Acetyl phosphate. Acetyl-CoA + Orthophosphate <=> CoA + Acetyl phosphate (R00230, EC 2.3.1.8). Catalysed by phosphate acetyltransferase: pta (YP_2378).
(2) Acetyl phosphate <=> Acetate. ATP + Acetate <=> ADP + Acetyl phosphate (R00315, EC 2.7.2.1). Catalysed by acetate kinase: ackA (YP_2377).

Reductive pentose phosphate cycle (Calvin cycle) (module M00165, partly present):
(1) CO2 + D-Ribulose 1,5-bisphosphate => 3-Phospho-D-glycerate. Reaction R00024. No gene is listed for this step.
(2) 3-Phospho-D-glycerate <=> 3-Phospho-D-glyceroyl phosphate. Reaction R01512 (pgk), as in step 7 of module M00001.
(3) 3-Phospho-D-glyceroyl phosphate <=> D-Glyceraldehyde 3-phosphate. Reaction R01061 (gapA), as in step 6 of module M00001.
(4) D-Glyceraldehyde 3-phosphate <=> Glycerone phosphate. Reaction R01015 (tpiA), as in step 5 of module M00001.
(5) D-Glyceraldehyde 3-phosphate + Glycerone phosphate <=> D-Fructose 1,6-bisphosphate. Reaction R01068 (fba, fbaA), as in step 4 of module M00001.
(6) D-Fructose 1,6-bisphosphate => D-Fructose 6-phosphate. D-Fructose 1,6-bisphosphate + H2O <=> D-Fructose 6-phosphate + Orthophosphate (R00762, EC 3.1.3.11). Catalysed by fructose-1,6-bisphosphatase II: glpX (YP_0093); fructose-1,6-bisphosphatase I: fbp (YP_0563).
(7) D-Fructose 6-phosphate + D-Glyceraldehyde 3-phosphate <=> D-Erythrose 4-phosphate + D-Xylulose 5-phosphate. Reaction R01067 (tktA1, tktA2, tktA3), as in step 8 of module M00004.
(8) D-Erythrose 4-phosphate + Glycerone phosphate => Sedoheptulose 1,7-bisphosphate. Sedoheptulose 1,7-bisphosphate <=> Glycerone phosphate + D-Erythrose 4-phosphate (R01829, EC 4.1.2.13). Catalysed by fructose-bisphosphate aldolase, class II: fba, fbaA.
(9) From the product of step 7: D-Erythrose 4-phosphate + D-Fructose 6-phosphate <=> Sedoheptulose 7-phosphate + D-Glyceraldehyde 3-phosphate. Reaction R08575 (talB), as in step 7 of module M00004.
(10) From the product of step 8: Sedoheptulose 1,7-bisphosphate => Sedoheptulose 7-phosphate. Reaction R01845. No gene is listed for this step.
(11) Sedoheptulose 7-phosphate + D-Glyceraldehyde 3-phosphate <=> D-Ribose 5-phosphate + D-Xylulose 5-phosphate. Reaction R01641 (tktA1, tktA2, tktA3), as in step 6 of module M00004.
(12) D-Ribose 5-phosphate <=> D-Ribulose 5-phosphate. Reaction R01056 (rpiA1, rpiA2, rpiB1), as in step 5 of module M00004.
(13) From the product of step 11: D-Xylulose 5-phosphate <=> D-Ribulose 5-phosphate. Reaction R01529 (rpe), as in step 4 of module M00004.
(14) D-Ribulose 5-phosphate => D-Ribulose 1,5-bisphosphate. ATP + D-Ribulose 5-phosphate <=> ADP + D-Ribulose 1,5-bisphosphate (R01523, EC 2.7.1.19). Catalysed by phosphoribulokinase: prk (YP_0177).

Reductive citrate cycle (Arnon-Buchanan cycle) (module M00173, partly present):
(1) Acetyl-CoA <=> Pyruvate. Reaction R01196 (nifJ), as in the alternative to steps 1-3 of module M00307. Alternatively: Reaction R10866 (nifJ), as in the alternative to steps 1-3 of module M00307.
(2) Pyruvate => Phosphoenolpyruvate. ATP + Pyruvate + H2O <=> AMP + Phosphoenolpyruvate + Orthophosphate (R00199, EC 2.7.9.2). Catalysed by pyruvate, water dikinase: ppsA (YP_2196).
(3) Phosphoenolpyruvate => Oxaloacetate. Orthophosphate + Oxaloacetate <=> H2O + Phosphoenolpyruvate + CO2 (R00345, EC 4.1.1.31). Catalysed by phosphoenolpyruvate carboxylase: ppc (YP_3121).
(4) Oxaloacetate <=> (S)-Malate. Reaction R00342 (mdh), as in step 10 of module M00009.
(5) (S)-Malate <=> Fumarate. Reaction R01082 (fumA, fumC), as in step 9 of module M00009.
(6) Fumarate <=> Succinate. Reaction R02164 (sdhA, sdhB, sdhC, sdhD, frdA, frdB, frdC, frdD), as in step 8 of module M00009.
(7) Succinate <=> Succinyl-CoA. Reaction R00405 (sucD, sucC), as in step 7 of module M00009.
(8) Succinyl-CoA <=> 2-Oxoglutarate. Reaction R01197. No gene is listed for this step.
(9) 2-Oxoglutarate <=> Isocitrate. Reaction R00267 (icdA), as in step 3 of module M00009.
(10) Isocitrate => cis-Aconitate. Reaction R01900 (acnA, acnB), as in step 2 of module M00009.
(11) cis-Aconitate => Citrate. Reaction R01325 (acnA, acnB), as in step 2 of module M00009.
(12) Citrate => (3S)-Citryl-CoA. Reaction R01322. No gene is listed for this step.
(13) (3S)-Citryl-CoA => Oxaloacetate + Acetyl-CoA. Reaction R00354. No gene is listed for this step.

Further reactions:
* Acetyl-CoA => Malonyl-CoA. ATP + Acetyl-CoA + HCO3- <=> ADP + Orthophosphate + Malonyl-CoA (R00742, EC 6.4.1.2). Catalysed by acetyl-CoA carboxylase, biotin carboxylase subunit: accC2 (YP_3888); acetyl-CoA carboxylase carboxyl transferase subunit alpha: accA (YP_2790); acetyl-CoA carboxylase carboxyl transferase subunit beta: accD (YP_2396); acetyl-CoA carboxylase biotin carboxyl carrier protein: accB (YP_3887).
* 3-Hydroxypropionyl-CoA => Propenoyl-CoA. 3-Hydroxypropionyl-CoA <=> Propenoyl-CoA + H2O (R03045, EC 4.2.1.17). Catalysed by 3-hydroxyacyl-CoA dehydrogenase / enoyl-CoA hydratase / 3-hydroxybutyryl-CoA epimerase: faoA (YP_2417); 3-hydroxyacyl-CoA dehydrogenase / enoyl-CoA hydratase / 3-hydroxybutyryl-CoA epimerase / enoyl-CoA isomerase: fadB (YP_3282).
* Crotonoyl-CoA <=> (S)-3-Hydroxybutanoyl-CoA. (S)-3-Hydroxybutanoyl-CoA <=> Crotonoyl-CoA + H2O (R03026, EC 4.2.1.17). Catalysed by 3-hydroxyacyl-CoA dehydrogenase / enoyl-CoA hydratase / 3-hydroxybutyryl-CoA epimerase: faoA; 3-hydroxyacyl-CoA dehydrogenase / enoyl-CoA hydratase / 3-hydroxybutyryl-CoA epimerase / enoyl-CoA isomerase: fadB.
* (S)-3-Hydroxybutanoyl-CoA <=> Acetoacetyl-CoA. (S)-3-Hydroxybutanoyl-CoA + NAD+ <=> Acetoacetyl-CoA + NADH + H+ (R01975, EC 1.1.1.35). Catalysed by 3-hydroxyacyl-CoA dehydrogenase / enoyl-CoA hydratase / 3-hydroxybutyryl-CoA epimerase: faoA; 3-hydroxyacyl-CoA dehydrogenase / enoyl-CoA hydratase / 3-hydroxybutyryl-CoA epimerase / enoyl-CoA isomerase: fadB.
* Hydrogen peroxide => Oxygen. 2 Hydrogen peroxide <=> Oxygen + 2 H2O (R00009, EC 1.11.1.6). Catalysed by catalase: katA (YP_0931).
* Glycine => L-Serine. 5,10-Methylenetetrahydrofolate + Glycine + H2O <=> Tetrahydrofolate + L-Serine (R00945, EC 2.1.2.1). Catalysed by glycine hydroxymethyltransferase: glyA (YP_2548).
* (S)-Malate <=> Pyruvate. (S)-Malate + NAD+ <=> Pyruvate + CO2 + NADH + H+ (R00214, EC 1.1.1.38). Catalysed by malate dehydrogenase (oxaloacetate-decarboxylating): sfcA1 (YP_1401).
* Acetate => Acetyl-CoA. ATP + Acetate + CoA <=> AMP + Diphosphate + Acetyl-CoA (R00235, EC 6.2.1.1). Catalysed by acetyl-CoA synthetase: acs (YP_0406).
* CO2 => Formate. CO2 + Hydrogen <=> Formate (R12754, EC 1.17.98.5). Catalysed by formate dehydrogenase (hydrogenase) / hydrogen-dependent carbon dioxide reductase: fdhF (YP_0498).
* 10-Formyltetrahydrofolate => 5,10-Methenyltetrahydrofolate. 5,10-Methenyltetrahydrofolate + H2O <=> 10-Formyltetrahydrofolate + H+ (R01655, EC 3.5.4.9). Catalysed by methylenetetrahydrofolate dehydrogenase (NADP+) / methenyltetrahydrofolate cyclohydrolase: folD (YP_0855).
* 5,10-Methenyltetrahydrofolate => 5,10-Methylenetetrahydrofolate. 5,10-Methylenetetrahydrofolate + NADP+ <=> 5,10-Methenyltetrahydrofolate + NADPH (R01220, EC 1.5.1.5). Catalysed by methylenetetrahydrofolate dehydrogenase (NADP+) / methenyltetrahydrofolate cyclohydrolase: folD.
* 5,10-Methylenetetrahydrofolate => 5-Methyltetrahydrofolate. 5-Methyltetrahydrofolate + NAD+ <=> 5,10-Methylenetetrahydrofolate + NADH + H+ (R07168, EC 1.5.1.54). Catalysed by methylenetetrahydrofolate reductase (NADH): metF1 (YP_0119), metF2 (YP_0445).
* 3-Oxopropanoate => Acetyl-CoA. 3-Oxopropanoate + CoA + NAD+ <=> Acetyl-CoA + CO2 + NADH + H+ (R00705, EC 1.2.1.18, 1.2.1.27). Catalysed by malonate-semialdehyde dehydrogenase (acetylating) / methylmalonate-semialdehyde dehydrogenase: putA1 (YP_1137).
* 3-Oxopropanoate => Acetyl-CoA. 3-Oxopropanoate + CoA + NADP+ <=> Acetyl-CoA + CO2 + NADPH + H+ (R00706, EC 1.2.1.18). Catalysed by malonate-semialdehyde dehydrogenase (acetylating) / methylmalonate-semialdehyde dehydrogenase: putA1.
* 2-Dehydro-3-deoxy-D-gluconate => 2-Dehydro-3-deoxy-6-phospho-D-gluconate. ATP + 2-Dehydro-3-deoxy-D-gluconate <=> ADP + 2-Dehydro-3-deoxy-6-phospho-D-gluconate (R01541, EC 2.7.1.45). Catalysed by 2-dehydro-3-deoxygluconokinase: kdgK (YP_3353).
* Oxaloacetate => Phosphoenolpyruvate. ATP + Oxaloacetate <=> ADP + Phosphoenolpyruvate + CO2 (R00341, EC 4.1.1.49). Catalysed by phosphoenolpyruvate carboxykinase (ATP): pckA (YP_0139).
* (S)-Malate <=> Pyruvate + CO2. (S)-Malate + NADP+ <=> Pyruvate + CO2 + NADPH + H+ (R00216, EC 1.1.1.40). Catalysed by malate dehydrogenase (oxaloacetate-decarboxylating)(NADP+): sfcA2 (YP_2657).
* D-Ribose 5-phosphate <=> 5-Phospho-alpha-D-ribose 1-diphosphate. ATP + D-Ribose 5-phosphate <=> AMP + 5-Phospho-alpha-D-ribose 1-diphosphate (R01049, EC 2.7.6.1). Catalysed by ribose-phosphate pyrophosphokinase: prsA (YP_1861).
* (Z)-But-2-ene-1,2,3-tricarboxylate <=> (2S,3R)-3-Hydroxybutane-1,2,3-tricarboxylate. (2S,3R)-3-Hydroxybutane-1,2,3-tricarboxylate <=> (Z)-But-2-ene-1,2,3-tricarboxylate + H2O (R04425, EC 4.2.1.99). Catalysed by aconitate hydratase 2 / 2-methylisocitrate dehydratase: acnB; aconitate hydratase A / 2-methylisocitrate dehydratase: acnA.
* Crotonoyl-CoA => Butanoyl-CoA. Butanoyl-CoA + NAD+ <=> Crotonoyl-CoA + NADH + H+ (R01171, EC 1.3.1.44). Catalysed by enoyl-[acyl-carrier protein] reductase / trans-2-enoyl-CoA reductase (NAD+): YP_4011.
* 2-Oxoglutarate => Succinyl-CoA. 2-Oxoglutarate + CoA + NAD+ <=> Succinyl-CoA + CO2 + NADH + H+ (R08549, EC 1.2.1.105). Catalysed by 2-oxoglutarate dehydrogenase E1 component: sucA; dihydrolipoyl dehydrogenase: lpdA, lpd; 2-oxoglutarate dehydrogenase E2 component (dihydrolipoamide succinyltransferase): sucB.
* alpha-D-Glucose 6-phosphate <=> beta-D-Fructose 6-phosphate (R02740, EC 5.3.1.9). Catalysed by glucose-6-phosphate isomerase: pgi.
* L-Serine => Ammonia + Pyruvate. L-Serine <=> Pyruvate + Ammonia (R00220, EC 4.3.1.17, 4.3.1.19). Catalysed by L-serine dehydratase: sdaA (YP_1622); threonine dehydratase: ilvA (YP_3151), tdcB (YP_3997).
* Formate => CO2. Formate + NAD+ <=> H+ + CO2 + NADH (R00519, EC 1.17.1.9). Catalysed by formate dehydrogenase iron-sulfur subunit: fdoH (YP_3969); formate dehydrogenase subunit gamma: fdoI (YP_3968).
* D-Gluconic acid => 6-Phospho-D-gluconate. ATP + D-Gluconic acid <=> ADP + 6-Phospho-D-gluconate (R01737, EC 2.7.1.12). Catalysed by gluconokinase: idnK (YP_2351), gntV (YP_3315).
* Formaldehyde => Formate. S-Formylglutathione + H2O <=> Formate + Glutathione (R00527, EC 3.1.2.12). Catalysed by S-formylglutathione hydrolase: YP_1391.
* Formaldehyde => Formate. S-(Hydroxymethyl)glutathione + NAD+ <=> S-Formylglutathione + NADH + H+ (R06983, EC 1.1.1.284). Catalysed by S-(hydroxymethyl)glutathione dehydrogenase / alcohol dehydrogenase: adhC (YP_1392).
* Formaldehyde => 5,10-Methylenetetrahydromethanopterin. 5,6,7,8-Tetrahydromethanopterin + Formaldehyde <=> 5,10-Methylenetetrahydromethanopterin + H2O (R08058, EC 4.2.1.147). Catalysed by 5,6,7,8-tetrahydromethanopterin hydro-lyase: YP_2279.

Modules complete in this genome:
* Serine biosynthesis, glycerate-3P => serine (M00020)
* Cysteine biosynthesis, serine => cysteine (M00021)
* Citrate cycle, first carbon oxidation, oxaloacetate => 2-oxoglutarate (M00010)
* Citrate cycle, second carbon oxidation, 2-oxoglutarate => oxaloacetate (M00011)
* Glyoxylate cycle (M00012)
* Glycolysis, core module involving three-carbon compounds (M00002)
* Pentose phosphate pathway (Pentose phosphate cycle) (M00004)
* PRPP biosynthesis, ribose-5P => PRPP (M00005)
* Pentose phosphate pathway, oxidative phase, glucose-6P => ribulose-5P (M00006)
* Glycolysis (Embden-Meyerhof pathway), glucose => pyruvate (M00001)
* Pentose phosphate pathway, non-oxidative phase, fructose-6P => ribose-5P (M00007)
* Entner-Doudoroff pathway, glucose-6P => glyceraldehyde-3P + pyruvate (M00008)
* Citrate cycle (TCA cycle, Krebs cycle) (M00009)
* Glycine cleavage system (M00621)
* Phosphate acetyltransferase-acetate kinase pathway, acetyl-CoA => acetate (M00579)
* CAM (Crassulacean acid metabolism), dark (M00168)
* Pyruvate oxidation, pyruvate => acetyl-CoA (M00307)
